A KEGG organism pathway
Organism: Campylobacter fetus subsp. venerealis cfvi03/293 (Prokaryotes > Bacteria > Campylobacterota > Campylobacter)
Derived from the reference map by orthology, which does not show that the pathway is active here.

Reaction sequence 1 (genes listed for only part of it)
1) UDP-N-acetyl-alpha-D-glucosamine => UDP-3-O-(3-hydroxytetradecanoyl)-N-acetylglucosamine. (3R)-3-Hydroxytetradecanoyl-[acyl-carrier protein] + UDP-N-acetyl-alpha-D-glucosamine <=> Acyl-carrier protein + UDP-3-O-(3-hydroxytetradecanoyl)-N-acetylglucosamine (R04567, EC 2.3.1.129). Catalysed by UDP-N-acetylglucosamine acyltransferase: lpxA (CFVI03293_0314).
2) UDP-3-O-(3-hydroxytetradecanoyl)-N-acetylglucosamine => UDP-3-O-(3-hydroxytetradecanoyl)-D-glucosamine. UDP-3-O-(3-hydroxytetradecanoyl)-N-acetylglucosamine + H2O <=> UDP-3-O-(3-hydroxytetradecanoyl)-D-glucosamine + Acetate (R04587, EC 3.5.1.108). Catalysed by UDP-3-O-[3-hydroxymyristoyl] N-acetylglucosamine deacetylase: lpxC (CFVI03293_1531).
3) UDP-3-O-(3-hydroxytetradecanoyl)-D-glucosamine => UDP-2,3-bis(3-hydroxytetradecanoyl)glucosamine. UDP-3-O-(3-hydroxytetradecanoyl)-D-glucosamine + (3R)-3-Hydroxytetradecanoyl-[acyl-carrier protein] <=> UDP-2,3-bis(3-hydroxytetradecanoyl)glucosamine + Acyl-carrier protein (R04550, EC 2.3.1.191). Catalysed by UDP-3-O-[3-hydroxymyristoyl] glucosamine N-acyltransferase: lpxD (CFVI03293_0931).
4) UDP-2,3-bis(3-hydroxytetradecanoyl)glucosamine => Lipid X. UDP-2,3-bis(3-hydroxytetradecanoyl)glucosamine + H2O <=> UMP + Lipid X (R04549, EC 3.6.1.54). Catalysed by UDP-2,3-diacylglucosamine hydrolase: lpxH (CFVI03293_0328).
5) UDP-2,3-bis(3-hydroxytetradecanoyl)glucosamine + Lipid X => Lipid A disaccharide. UDP-2,3-bis(3-hydroxytetradecanoyl)glucosamine + Lipid X <=> UDP + Lipid A disaccharide (R04606, EC 2.4.1.182). Catalysed by lipid-A-disaccharide synthase: lpxB (CFVI03293_0325).
6) Lipid A disaccharide => 2,3,2'3'-Tetrakis(3-hydroxytetradecanoyl)-D-glucosaminyl-1,6-beta-D-glucosamine 1,4'-bisphosphate. ATP + Lipid A disaccharide <=> ADP + 2,3,2'3'-Tetrakis(3-hydroxytetradecanoyl)-D-glucosaminyl-1,6-beta-D-glucosamine 1,4'-bisphosphate (R04657, EC 2.7.1.130). Catalysed by tetraacyldisaccharide 4'-kinase: lpxK (CFVI03293_1034).
7) 2,3,2'3'-Tetrakis(3-hydroxytetradecanoyl)-D-glucosaminyl-1,6-beta-D-glucosamine 1,4'-bisphosphate => 3-Deoxy-D-manno-octulosonyl-lipid IV(A). 2,3,2'3'-Tetrakis(3-hydroxytetradecanoyl)-D-glucosaminyl-1,6-beta-D-glucosamine 1,4'-bisphosphate + CMP-3-deoxy-D-manno-octulosonate <=> 3-Deoxy-D-manno-octulosonyl-lipid IV(A) + CMP (R04658, EC 2.4.99.12). Catalysed by 3-deoxy-D-manno-octulosonic-acid transferase: kdtA (CFVI03293_1000).
8) 3-Deoxy-D-manno-octulosonyl-lipid IV(A) => KDO2-lipid IVA. 3-Deoxy-D-manno-octulosonyl-lipid IV(A) + CMP-3-deoxy-D-manno-octulosonate <=> KDO2-lipid IVA + CMP (R05074, EC 2.4.99.13). Catalysed by 3-deoxy-D-manno-octulosonic-acid transferase: kdtA.
9) KDO2-lipid IVA => Lauroyl-KDO2-lipid IV(A). Dodecanoyl-[acyl-carrier protein] + KDO2-lipid IVA <=> Lauroyl-KDO2-lipid IV(A) + Acyl-carrier protein (R05146, EC 2.3.1.241). Catalysed by Kdo2-lipid IVA lauroyltransferase/acyltransferase: waaM (CFVI03293_1438).
10) Lauroyl-KDO2-lipid IV(A) => KDO2-lipid A. Reaction R05075. No gene is listed for this step.

Further reactions
- 1-Dephospho-KDO2-lipid A => 1-PEtN-KDO2-lipid A. Phosphatidylethanolamine + 1-Dephospho-KDO2-lipid A <=> Diacylglycerol + 1-PEtN-KDO2-lipid A (R12202, EC 2.7.8.43). Catalysed by lipid A ethanolaminephosphotransferase: eptC (CFVI03293_1746).
- KDO2-lipid A => KDO2-lipid A 1-(2-aminoethyl diphosphate). Phosphatidylethanolamine + KDO2-lipid A <=> Diacylglycerol + KDO2-lipid A 1-(2-aminoethyl diphosphate) (R11555, EC 2.7.8.43). Catalysed by lipid A ethanolaminephosphotransferase: eptC.
- KDO2-lipid A 1-(2-aminoethyl diphosphate) => KDO2-lipid A 1,4'-bis(2-aminoethyl diphosphate). Phosphatidylethanolamine + KDO2-lipid A 1-(2-aminoethyl diphosphate) <=> Diacylglycerol + KDO2-lipid A 1,4'-bis(2-aminoethyl diphosphate) (R11557, EC 2.7.8.43). Catalysed by lipid A ethanolaminephosphotransferase: eptC.
- Octadecanoyl-[acyl-carrier protein] + H. pylori KDO2-lipid IVA <=> Stearoyl-KDO2-lipid IVA + Acyl-carrier protein (R12193, EC 2.3.1.-). Catalysed by Kdo2-lipid IVA lauroyltransferase/acyltransferase: waaM.
- 3-Deoxy-D-manno-octulosonyl-lipid IV(A) + CMP-3-deoxy-D-manno-octulosonate <=> Di[3-deoxy-D-manno-octulosonyl]-lipid IV(A) + CMP (R06285, EC 2.4.99.13). Catalysed by 3-deoxy-D-manno-octulosonic-acid transferase: kdtA.

Other genes on the map
- waaC (CFVI03293_1437): heptosyltransferase I [K02841; EC 2.4.99.23]
- waaF (CFVI03293_1449): heptosyltransferase II [K02843; EC 2.4.99.24]
- CFVI03293_1632: glycosyltransferase, family 9 [K02843; EC 2.4.99.24]
- CFVI03293_1448: glycosyltransferase, family 1 [K02844; EC 2.4.1.-]
- CFVI03293_1447: putative membrane protein [K02847; EC 2.4.99.26]
- waaQ (CFVI03293_1440): heptosyltransferase III [K02849; EC 2.4.99.25]

Name of this pathway: Lipopolysaccharide biosynthesis - Campylobacter fetus subsp. venerealis cfvi03/293
KEGG pathway cfv00540
Class: Metabolism > Glycan biosynthesis and metabolism

Lipopolysaccharide (LPS) is the major component of the outer membrane of Gram-negative bacteria consisting of three domains: a hydrophobic anchor called lipid A, a non-repeating core oligosaccharide (OS) and a repetitive glycan polymer called O-antigen or O-polysaccharide (O-PS). The enzymes for the biosynthesis of lipid A are well conserved among Gram-negative bacterial species. The core OS connecting lipid A with O-antigen is divided into inner and outer parts. Five core types, K-12 and R1-R4, are identified in Escherichia coli, with the common inner part composed of Kdo (ketodeoxyoctulosonic acid) and Hep (heptose) residues and the outer part made of various sugar residues. O-antigen is the most variable part used for serotyping of pathogenic Escherichia coli, where about 170 types are known. All three domains are involved in toxicity, pathogenicity, antimicrobial resistance and other activities.
